Thiamine metabolism in Corynebacterium pseudotuberculosis C231
Subsystem of KBase model GCF_000144675.1, a genome-scale metabolic model of Corynebacterium pseudotuberculosis C231. It holds 4 reactions and 2 genes.
The model file names no subsystems; reactions are grouped by the subsystem or pathway that their identifiers have in BiGG, VMH, KEGG or MetaCyc, so a group may be only a fragment of its pathway.

- Pyruvate + H+ + Glyceraldehyde3-phosphate → CO2 + 1-deoxy-D-xylulose5-phosphate in the cytosol. 1-Deoxy-D-xylulose-5-phosphate pyruvate-lyase (carboxylating) (EC 2.2.1.7), encoded by CPC231_RS16390.
- ATP + H+ + 4-Amino-5-phosphomethyl-2-methylpyrimidine → ADP + 4-Amino-2-methyl-5-diphosphomethylpyrimidine in the cytosol. ATP:4-amino-2-methyl-5-phosphomethylpyrimidine phosphotransferase (EC 2.7.4.7), no gene assigned.
- 4-Methyl-5--2-phosphoethyl-thiazole + 4-Amino-2-methyl-5-diphosphomethylpyrimidine → PPi + Thiamine phosphate in the cytosol. 2-methyl-4-amino-5-hydroxymethylpyrimidine-diphosphate:4-methyl-5-(2-phosphoethyl)-thiazole 2-methyl-4-aminopyridine-5-methenyltransferase (EC 2.5.1.3), no gene assigned.
- ATP + H+ + Thiamine phosphate ⇌ ADP + TPP in the cytosol. ATP:thiamin-phosphate phosphotransferase (EC 2.7.4.16), encoded by CPC231_RS14975.

Genes: CPC231_RS16390, CPC231_RS14975